Glycolysis/gluconeogenesis in Streptococcus pyogenes ATCC 10782
Subsystem of AGORA2 Streptococcus pyogenes ATCC 10782, a genome-scale metabolic model of Streptococcus pyogenes ATCC 10782, version 2.01. It holds 28 reactions and 21 genes.

- H2O + Salicin 6-phosphate → 2-(Hydroxymethyl)phenol + D-Glucose 6-phosphate in the cytosol. 6-phospho-beta-glucosidase (EC 3.2.1.86), encoded by HMPREF0841_RS02725.
- D-Glucose 6-phosphate ⇌ beta-D-glucose 6-phosphate in the cytosol. alpha-D-Glucose 6-phosphate ketol-isomerase (EC 5.3.1.9), encoded by HMPREF0841_RS01470.
- beta-D-glucose 6-phosphate ⇌ D-Fructose 6-phosphate in the cytosol. beta-D-Glucose 6-phosphate ketol-isomerase (EC 5.3.1.9), encoded by HMPREF0841_RS01470.
- ATP + D-Fructose 6-phosphate → ADP + D-Fructose 1,6-bisphosphate + H+ in the cytosol. Phosphofructokinase (EC 2.7.1.11), encoded by HMPREF0841_RS05140.
- D-Fructose 1,6-bisphosphate ⇌ Dihydroxyacetone phosphate + Glyceraldehyde 3-phosphate in the cytosol. Fructose-Bisphosphate Aldolase (EC 4.1.2.13), encoded by HMPREF0841_RS07700.
- Dihydroxyacetone phosphate ⇌ Glyceraldehyde 3-phosphate in the cytosol. Triose-Phosphate Isomerase (EC 5.3.1.1), encoded by HMPREF0841_RS02870.
- Glyceraldehyde 3-phosphate + H2O + NADP+ → 3-Phospho-D-glycerate + 2 H+ + NADPH in the cytosol. glyceraldehyde-3-phosphate dehydrogenase (NADP+) irreversible, encoded by HMPREF0841_RS05695.
- 3-Phospho-D-glycerate + ATP ⇌ 3-Phospho-D-glyceroyl phosphate + ADP in the cytosol. Phosphoglycerate Kinase (EC 2.7.2.3), encoded by HMPREF0841_RS07670.
- Glyceraldehyde 3-phosphate + NAD+ + phosphate ⇌ 3-Phospho-D-glyceroyl phosphate + H+ + NADH in the cytosol. Glyceraldehyde-3-Phosphate Dehydrogenase (EC 1.2.1.12, 1.2.1.59), encoded by HMPREF0841_RS01685.
- D-Glycerate 2-phosphate ⇌ 3-Phospho-D-glycerate in the cytosol. Phosphoglycerate Mutase (EC 5.4.2.1, 5.4.2.11, 5.4.2.12), encoded by HMPREF0841_RS05885.
- D-Glucose 6-phosphate ⇌ D-Fructose 6-phosphate in the cytosol. Glucose-6-Phosphate Isomerase (EC 5.3.1.9), encoded by HMPREF0841_RS01470.
- beta D-Glucose 1-phosphate ⇌ beta-D-glucose 6-phosphate in the cytosol. phosphoglucomutase (EC 5.4.2.2), encoded by HMPREF0841_RS02965.
- D-Glucose 1-phosphate ⇌ D-Glucose 6-phosphate in the cytosol. Phosphoglucomutase (EC 5.4.2.2, 5.4.2.5, 5.4.2.8), encoded by HMPREF0841_RS04900.
- H2O + Salicin 6-phosphate → 2-(Hydroxymethyl)phenol + beta-D-glucose 6-phosphate in the cytosol. Salicin 6 phosphate glucohydrolase (EC 3.2.1.86), encoded by HMPREF0841_RS02725.
- Arbutin 6-phosphate + H2O → D-Glucose 6-phosphate + Hydroquinone in the cytosol. Arbutin 6-phosphate glucohydrolase (EC 3.2.1.86), encoded by HMPREF0841_RS02725.
- Arbutin 6-phosphate + H2O → beta-D-glucose 6-phosphate + Hydroquinone in the cytosol. Arbutin 6-phosphate glucohydrolase (EC 3.2.1.86), encoded by HMPREF0841_RS02725.
- Acetate + ATP + CoA → Acetyl-CoA + AMP + Diphosphate in the cytosol. Acetyl Coenzyme A Synthetase (EC 6.2.1.1), no gene assigned.
- S-Acetyldihydrolipoamide + CoA ⇌ Acetyl-CoA + dihydrolipoamide in the cytosol. pyruvate dehydrogenase (dihydrolipoamide) reversible (EC 2.3.1.12), encoded by HMPREF0841_RS04195.
- dihydrolipoamide + NAD+ → H+ + lipoamide + NADH in the cytosol. pyruvate dehydrogenase (dihydrolipoamide dehydrogenase) (EC 1.8.1.4), encoded by HMPREF0841_RS04205.
- Ethanol + NAD+ ⇌ Acetaldehyde + H+ + NADH in the cytosol. alcohol dehydrogenase (ethanol) (EC 1.1.1.1, 1.1.1.71), encoded by HMPREF0841_RS00610 or HMPREF0841_RS00615.
- 6-Phospho-beta-D-glucosyl-(1,4)-D-glucose + H2O → D-Glucose 6-phosphate + D-glucose in the cytosol. 6-phospho-beta-glucosidase (EC 3.2.1.86), encoded by HMPREF0841_RS02725.
- ATP + D-glucose → ADP + D-Glucose 6-phosphate + H+ in the cytosol. Hexokinase (D-Glucose:ATP) (EC 2.7.1.1, 2.7.1.2), encoded by HMPREF0841_RS06065.
- D-Glycerate 2-phosphate ⇌ H2O + Phosphoenolpyruvate in the cytosol. Enolase (EC 4.2.1.11), encoded by HMPREF0841_RS03280.
- ADP + H+ + Phosphoenolpyruvate → ATP + Pyruvate in the cytosol. Pyruvate Kinase (EC 2.7.1.40), encoded by HMPREF0841_RS05135.
- L-lactate + NAD+ ⇌ H+ + NADH + Pyruvate in the cytosol. L-Lactate Dehydrogenase (EC 1.1.1.27), encoded by HMPREF0841_RS04685.
- ATP + D-Fructose 1-phosphate → ADP + D-Fructose 1,6-bisphosphate + H+ in the cytosol. fructose-1-phosphate kinase (EC 2.7.1.56), encoded by HMPREF0841_RS03755 and HMPREF0841_RS07830.
- ATP + beta D-glucose → ADP + beta-D-glucose 6-phosphate + H+ in the cytosol. ATPD-glucose 6-phosphotransferase (EC 2.7.1.1), encoded by HMPREF0841_RS06065.
- ATP + D-Tagatose 6-phosphate → ADP + H+ + D-Tagatose 1,6-biphosphate in the cytosol. Phosphofructokinase (EC 2.7.1.11), encoded by (HMPREF0841_RS07830 and HMPREF0841_RS03755) or HMPREF0841_RS05140.